Pathway: Arginine biosynthesis - Lacticaseibacillus paracasei subsp. paracasei 8700:2
KEGG pathway lpi00220
Organism: Lacticaseibacillus paracasei subsp. paracasei 8700:2 (Prokaryotes > Bacteria > Bacilli > Lacticaseibacillus)
The steps and any description are KEGG's general ones. This genome's genes are matched to them by orthology.
Class: Metabolism > Amino acid metabolism

Ornithine-ammonia cycle (module M00978, partly present)
Step 1: Ammonia => L-Glutamine. ATP + L-Glutamate + Ammonia <=> ADP + Orthophosphate + L-Glutamine (R00253, EC 6.3.1.2). Catalysed by glutamine synthetase: LBPG_00927, LBPG_02624.
Step 2: L-Glutamine => Carbamoyl phosphate. 2 ATP + L-Glutamine + HCO3- + H2O <=> 2 ADP + Orthophosphate + L-Glutamate + Carbamoyl phosphate (R00575, EC 6.3.5.5). Catalysed by carbamoyl-phosphate synthase large subunit: LBPG_00377; carbamoyl-phosphate synthase small subunit: LBPG_00376.
Step 3: Carbamoyl phosphate => L-Citrulline. Reaction R01398. No gene is listed for this step.
Step 4: L-Citrulline => N-(L-Arginino)succinate. ATP + L-Citrulline + L-Aspartate <=> AMP + Diphosphate + N-(L-Arginino)succinate (R01954, EC 6.3.4.5). Catalysed by argininosuccinate synthase: LBPG_01417.
Step 5: N-(L-Arginino)succinate => L-Arginine. N-(L-Arginino)succinate <=> Fumarate + L-Arginine (R01086, EC 4.3.2.1). Catalysed by argininosuccinate lyase: LBPG_01418.
Step 6: L-Arginine => CO2 + Ammonia. Reaction R13308. No gene is listed for this step.

Further reactions
  L-Glutamate <=> Ammonia. L-Glutamate + NADP+ + H2O <=> 2-Oxoglutarate + Ammonia + NADPH + H+ (R00248, EC 1.4.1.4). Catalysed by glutamate dehydrogenase (NADP+): LBPG_02695.
  L-Glutamine => Ammonia. L-Glutamine + H2O <=> L-Glutamate + Ammonia (R00256, EC 3.5.1.2, 6.3.5.5). Catalysed by carbamoyl-phosphate synthase large subunit: LBPG_00377; carbamoyl-phosphate synthase small subunit: LBPG_00376; phosphoribosylformylglycinamidine synthase subunit PurQ / glutaminase: LBPG_01028.
